AGORA2 Escherichia coli P0302293 2: Bile acid metabolism
Organism: Escherichia coli P0302293 2
3 reactions.

1. 7-alpha-hydroxysteroid dehydrogenase
   Cholate + NAD+ <-> 3alpha,12alpha-Dihydroxy-7-oxo-5beta-cholanate + H+ + NADH  (cytosol)

2. 7-alpha hydroxysteroid dehydrogenase, NAD+ dependent, cholate specific, periplasmatic
   Cholate [periplasm] + NAD+ [cytosol] <-> 3alpha,12alpha-Dihydroxy-7-oxo-5beta-cholanate [periplasm] + H+ [cytosol] + NADH [cytosol]

3. 7-alpha hydroxysteroid dehydrogenase, NAD+ dependent, chenodeoxycholate specific, periplasmatic
   chenodeoxycholate [periplasm] + NAD+ [cytosol] <-> 7-Dehydrochenodeoxycholate [periplasm] + H+ [cytosol] + NADH [cytosol]